matlab_r5 (LabFisUFV/lista-GEM), a genome-scale metabolic model of Yarrowia lipolytica CLIB122: subsystems with one or two reactions

- H2O + FMN => phosphate + riboflavin in the extracellular. acid phosphatase (secreted) (EC 3.1.3.2), encoded by YALI0C06930g. Reaction curated in iYali4.0
Subsystem: Cell cycle - yeast

- ATP + bicarbonate + urea => ADP + H+ + phosphate + urea-1-carboxylic acid in the cytoplasm. urea carboxylase (EC 3.5.1.54, 6.3.4.6), encoded by YALI0B14619g or YALI0E07271g or YALI0E35156g.
- 3 H+ + H2O + urea-1-carboxylic acid => 2 ammonium + 2 CO2 in the cytoplasm. allophanate hydrolase (EC 3.5.1.54, 6.3.4.6), encoded by YALI0B14619g or YALI0E07271g or YALI0E35156g.
Subsystem: Atrazine degradation

- beta-D-mannosyldiacetylchitobiosyldiphosphodolichol + GDP-alpha-D-mannose => alpha-D-mannosyl-beta-D-mannosyldiacetylchitobiosyldiphosphodolichol + GDP + H+ in the Golgi. alpha 1,2-mannosyltransferase (EC 2.4.1.-), encoded by YALI0A06589g or YALI0B01672g or YALI0E01892g or YALI0F25817g.
- dolichyl D-mannosyl phosphate => dolichyl phosphate + H+ + mannan in the endoplasmic reticulum. dolichyl-phosphate-mannose--protein mannosyltransferase (EC 2.4.1.109), encoded by YALI0E09493g or (YALI0C23969g and YALI0D07370g). Reaction included due to orthology and bidirectional BLAST with S. cerevisiae gene, added by getModelFromHomology, manual curated grRules
Subsystem: Other types of O-glycan biosynthesis

- beta-D-mannosyldiacetylchitobiosyldiphosphodolichol + GDP-alpha-D-mannose => alpha-D-mannosyl-beta-D-mannosyldiacetylchitobiosyldiphosphodolichol + GDP + H+ in the Golgi. alpha 1,2-mannosyltransferase (EC 2.4.1.-), encoded by YALI0A06589g or YALI0B01672g or YALI0E01892g or YALI0F25817g.
- GDP-alpha-D-mannose + N,N'-diacetylchitobiosyldiphosphodolichol => beta-D-mannosyldiacetylchitobiosyldiphosphodolichol + GDP in the cytoplasm. beta-1,4 mannosyltransferase (EC 2.4.1.142), encoded by YALI0E34133g. Reaction included due to orthology with S. cerevisiae gene, added by getModelFromHomology
Subsystem: Various types of N-glycan biosynthesis

- choline phosphate + CTP + H+ => CDP-choline + diphosphate in the cytoplasm. choline phosphate cytididyltransferase (EC 2.7.7.15), encoded by YALI0D18271g. Reaction included due to orthology and bidirectional BLAST with S. cerevisiae gene, added by getModelFromHomology
- CTP + H+ + O-phosphoethanolamine => CDP-ethanolamine + diphosphate in the cytoplasm. phosphoethanolamine cytidyltransferase (EC 2.7.7.14), encoded by YALI0C06303g. Reaction included due to orthology with S. cerevisiae gene, added by getModelFromHomology
Subsystem: Phosphonate and phosphinate metabolism

- dolichyl D-mannosyl phosphate => dolichyl phosphate + H+ + mannan in the endoplasmic reticulum. dolichyl-phosphate-mannose--protein mannosyltransferase (EC 2.4.1.109), encoded by YALI0E09493g or (YALI0C23969g and YALI0D07370g). Reaction included due to orthology and bidirectional BLAST with S. cerevisiae gene, added by getModelFromHomology, manual curated grRules
Subsystem: Mannose type O-glycan biosynthesis

- ATP + L-glutamate => ADP + L-gamma-glutamyl phosphate in the cytoplasm. glutamate 5-kinase (EC 2.7.2.11), encoded by YALI0A19206g. Reaction included due to orthology and bidirectional BLAST with S. cerevisiae gene, added by getModelFromHomology
- H+ + L-gamma-glutamyl phosphate + NADPH => L-glutamic 5-semialdehyde + NADP(+) + phosphate in the cytoplasm. glutamate-5-semialdehyde dehydrogenase (EC 1.2.1.41), encoded by YALI0E30481g. Reaction included due to orthology and bidirectional BLAST with S. cerevisiae gene, added by getModelFromHomology
Subsystem: Carbapenem biosynthesis

- hydrogen peroxide + TRX1 => 2 H2O + TRX1 disulphide in the peroxisome. hydrogen peroxide reductase (thioredoxin) (EC 1.11.1.15), encoded by YALI0E31647g and YALI0E25091g. Reaction included due to orthology and bidirectional BLAST with S. cerevisiae gene, added by getModelFromHomology, manual curated grRules
Subsystem: Sulfur relay system

- ATP [cytoplasm] + H+ [cytoplasm] + H2O [cytoplasm] => ADP [cytoplasm] + 2 H+ [Golgi] + phosphate [cytoplasm]. V-ATPase, Golgi (EC 3.1.-.-, 3.6.3.14), encoded by YALI0E27346g and YALI0A09900g and YALI0F24475g and YALI0D00583g and YALI0E16192g and YALI0F09405g and YALI0E11355g and YALI0A11143g and YALI0F16181g and YALI0E09933g and YALI0F15631g and YALI0E31471g and YALI0E08617g.
- ATP [cytoplasm] + H+ [cytoplasm] + H2O [cytoplasm] => ADP [cytoplasm] + 2 H+ [vacuole] + phosphate [cytoplasm]. V-ATPase, vacuole (EC 3.1.-.-, 3.6.3.14), encoded by YALI0E27346g and YALI0A09900g and YALI0F24475g and YALI0D00583g and YALI0E16192g and YALI0F09405g and YALI0E11355g and YALI0A11143g and YALI0F16181g and YALI0E09933g and YALI0F15631g and YALI0E31471g and YALI0E08617g.
Subsystem: Phagosome

- ATP [cytoplasm] + H2O [cytoplasm] + linoleoyl-CoA [cytoplasm] => ADP [cytoplasm] + H+ [cytoplasm] + phosphate [cytoplasm] + linoleoyl-CoA [peroxisome]. fatty acyl-CoA transport via ABC system (C18:2), encoded by YALI0D04246g and YALI0A06655g. Manual curation from iYali4
- linoleate [cytoplasm] <=> linoleate [peroxisome]. octadecenoate (n-C18:1) transport, cytoplasm-peroxisome, encoded by YALI0C04092g. Manual curation from iYali4
Subsystem: Transport, peroxisome

- linoleoyl-CoA [cytoplasm] <=> linoleoyl-CoA [endoplasmic reticulum membrane]. linoleoyl-CoA transport, cytoplasm-ER membrane, no gene assigned. Manual curation from iYali4
Subsystem: Transport, ER membrane

- linoleoyl-CoA [cytoplasm] <=> linoleoyl-CoA [lipid particle]. linoleoyl-CoA transport, cytoplasm-lipid particle, no gene assigned. Manual curation from iYali4
- linoleate [cytoplasm] <=> linoleate [lipid particle]. octadecenoate (n-C18:1) transport, no gene assigned. Manual curation from iYali4
Subsystem: Transport, lipid particle

- linoleoyl-CoA [cytoplasm] <=> linoleoyl-CoA [mitochondrial membrane]. linoleoyl-CoA transport, cytoplasm-mitochondrial membrane, no gene assigned. Manual curation from iYali4
Subsystem: Transport, mitochondrial membrane

- L-leucine [mitochondrion] => L-leucine [cytoplasm]. Leucine transport, no gene assigned. Manual curation from iYali4
Subsystem: Transport, mitochondrion